Reactions with no subsystem in Saccharomyces cerevisiae (part 2 of 3)
Subsystem of Saccharomyces cerevisiae_ActSeekN--2459.900716071449-2881.031673918169 (SandraCastilloPriego/CarveFungi), a genome-scale metabolic model of Saccharomyces cerevisiae. It holds 438 reactions and 194 genes.

reaction | equation | compartment | EC | gene rule | PMID
1.3.1.-|1.3.1.20_1 | (1R,2R)-1,2-dihydrobenzene-1,2-diol + NADP(3-) => Catechol + H+ + NADPH(4-) | cytosol | 1.3.1.-, 1.3.1.20 | - | -
(S)-2-amino-6-oxohexanoate:NADP+ oxidoreductase (ATP-forming) (1.2.1.95)_1 | L-2-aminoadipate(1-) + ATP(4-) + H+ + NADPH(4-) => L-2-aminoadipate 6-semialdehyde + AMP(2-) + NADP(3-) + diphosphate(3-) | cytosol | 1.2.1.95 | - | -
enoyl-[acyl-carrier-protein] reductase (NADPH) (1.3.1.10|1.3.1.39|1.3.1.104)_1 | NADPH(4-) + (2E)-decenoyl-[acp] => H+ + NADP(3-) + decanoyl-[acp] | cytosol | 1.3.1.10, 1.3.1.39, 1.3.1.104 | - | -
enoyl-[acyl-carrier-protein] reductase (NADPH) (1.3.1.10|1.3.1.39|1.3.1.104)_1 | NADPH(4-) + (2E)-dodecenoyl-[acp] => H+ + NADP(3-) + dodecanoyl-[acp] | cytosol | 1.3.1.10, 1.3.1.39, 1.3.1.104 | - | -
enoyl-[acyl-carrier-protein] reductase (NADPH) (1.3.1.10|1.3.1.39|1.3.1.104)_1 | NADPH(4-) + (2E)-hexadecenoyl-[acp] => H+ + NADP(3-) + palmitoyl-[acp] | cytosol | 1.3.1.10, 1.3.1.39, 1.3.1.104 | - | -
beta-ketoacyl synthetase (2.3.1.41)_1 | palmitoyl-[acp] + malonyl-[acp] => 3-oxo-stearoyl-[acp] + holo-[acp] + CO2 + H+ | cytosol | 2.3.1.41, 2.3.1.85, 2.3.1.86, 2.3.1.179, 2.3.1.- | NP_015093.1 | -
enoyl-[acyl-carrier-protein] reductase (NADPH) (1.3.1.10|1.3.1.39|1.3.1.104)_1 | NADPH(4-) + (2E)-octadecenoyl-[acp] => H+ + NADP(3-) + stearoyl-[acp] | cytosol | 1.3.1.10, 1.3.1.39, 1.3.1.104 | - | -
enoyl-[acyl-carrier-protein] reductase (NADPH) (1.3.1.10|1.3.1.39|1.3.1.104)_1 | NADPH(4-) + (2E)-tetradecenoyl-[acp] => H+ + NADP(3-) + tetradecanoyl-[acp] | cytosol | 1.3.1.10, 1.3.1.39, 1.3.1.104 | - | -
enoyl-[acyl-carrier-protein] reductase (NADPH) (1.3.1.10|1.3.1.39|1.3.1.104)_1 | NADPH(4-) + (2E)-hexenoyl-[acp] => H+ + hexanoyl-[acp] + NADP(3-) | cytosol | 1.3.1.10, 1.3.1.39, 1.3.1.104 | - | -
beta-ketoacyl synthetase (2.3.1.41)_1 | hexanoyl-[acp] + malonyl-[acp] => 3-oxo-octanoyl-[acp] + holo-[acp] + CO2 + 3 H+ | cytosol | 2.3.1.41, 2.3.1.85, 2.3.1.86, 2.3.1.179, 2.3.1.- | NP_015093.1 | -
enoyl-[acyl-carrier-protein] reductase (NADPH) (1.3.1.10|1.3.1.39|1.3.1.104)_1 | NADPH(4-) + (2E)-octenoyl-[acp] => H+ + NADP(3-) + octanoyl-[acp] | cytosol | 1.3.1.10, 1.3.1.39, 1.3.1.104 | - | -
beta-ketoacyl synthetase (2.3.1.41)_1 | octanoyl-[acp] + malonyl-[acp] + H+ => 3-oxo-decanoyl-[acp] + holo-[acp] + CO2 | cytosol | 2.3.1.41, 2.3.1.85, 2.3.1.86, 2.3.1.179, 2.3.1.- | NP_015093.1 | -
enoyl-[acyl-carrier-protein] reductase (NADPH) (1.3.1.10|1.3.1.39|1.3.1.104)_1 | (2E)-butenoyl-[acp] + NADPH(4-) => butyryl-[acp] + H+ + NADP(3-) | cytosol | 1.3.1.10, 1.3.1.39, 1.3.1.104 | - | -
NADPH:ferricytochrome oxidoreductase (1.6.2.4)_1 | ferricytochrome c + 2 NADPH(4-) => ferrocytochrome c + H+ + 2 NADP(3-) | cytosol | 1.6.2.4 | NP_011908.1 | -
1.5.1.53_1 | (6R)-5,10-methylenetetrahydrofolate(2-) + H+ + NADPH(4-) => 5-methyltetrahydrofolate(2-) + NADP(3-) | cytosol | 1.5.1.53, 1.5.1.20 | NP_015302.1 or NP_011390.2 | -
2.1.1.13_1 | 5-methyltetrahydrofolate(2-) + L-homocysteine zwitterion => (6S)-5,6,7,8-tetrahydrofolate + L-methionine zwitterion | cytosol | 2.1.1.13 | - | -
L-methionine:thioredoxin-disulfide S-oxidoreductase_1 | H2O + L-methionine zwitterion + oxidized thioredoxin <=> 2 H+ + reduced thioredoxin + L-methionine (R)-S-oxide | cytosol | 1.8.4.11, 1.8.4.13 | NP_010960.1 | -
2.8.1.-|2.8.1.2_1 | 2-oxo-3-sulfanylpropanoate + reduced thioredoxin => oxidized thioredoxin + H+ + hydrogen sulfide + pyruvate | cytosol | 2.8.1.-, 2.8.1.2 | NP_014894.3 | -
(R)-2-hydroxyglutarate:pyruvate oxidoreductase [(R)-lactate-forming] (1.1.99.40)_1 | (R)-2-hydroxyglutarate + pyruvate => 2-oxoglutarate + (R)-lactate | cytosol | 1.1.99.40 | NP_010843.1 | -
(1.1.99.40)_1 | 2-oxoglutarate + (S)-malate <=> (R)-2-hydroxyglutarate + oxaloacetate(2-) | cytosol | 1.1.99.40 | NP_010843.1 | -
(R)-2-hydroxyglutarate:NAD+ 2-oxidireductase (1.1.1.399)_1 | (R)-2-hydroxyglutarate + NAD(1-) => 2-oxoglutarate + H+ + NADH(2-) | cytosol | 1.1.1.399 | NP_011004.3 or NP_012191.1 | -
1.1.99.-|1.1.99.24_1 | (S)-3-hydroxybutyrate + 2-oxoglutarate => acetoacetate + (R)-2-hydroxyglutarate | cytosol | 1.1.99.-, 1.1.99.24 | - | -
2.6.1.-|2.6.1.17_1 | N-succinyl-(2S,6S)-2,6-diaminoheptanedioate + 2-oxoglutarate => (S)-2-succinylamino-6-oxoheptanedioate + L-glutamate | cytosol | 2.6.1.-, 2.6.1.17 | - | -
5.1.1.-|5.1.1.3_1 | L-glutamate => D-glutamate | cytosol | 5.1.1.-, 5.1.1.3 | - | -
erythrose reductase (1.1.1.21)_1 | D-erythrose + H+ + NADH(2-) => erythritol + NAD(1-) | cytosol | 1.1.1.21 | NP_011972.1 | -
L-histidinol:NAD+ oxidoreductase (1.1.1.23)_1 | H2O + L-histidinol(1+) + 2 NAD(1-) => 3 H+ + L-histidine zwitterion + 2 NADH(2-) | cytosol | 1.1.1.23 | - | -
aldehyde dehydrogenase (1.1.1.265)_1 | 2-Methylbutanal + H2O + NAD(1-) <=> 2-methylbutyrate + 2 H+ + NADH(2-) | cytosol | 1.1.1.265 | NP_011358.3 | -
aldehyde dehydrogenase (1.1.1.265)_1 | 3-methylbutanal + H2O + NAD(1-) <=> 3-methylbutanoate + 2 H+ + NADH(2-) | cytosol | 1.1.1.265 | NP_011358.3 | -
1.5.1.39_1 | FMN(3-) + 2 H+ + NADH(2-) => FMNH2 + NAD(1-) | cytosol | 1.5.1.39 | NP_013111.1 | -
succinate:FMN+ oxidoreductase (1.3.1.6)_1 | fumarate(2-) + FMNH2 => H+ + FMN(3-) + succinate(2-) | cytosol | 1.3.1.6 | NP_010867.3 or NP_012585.1 | -
1.5.1.38|1.5.1.39_1 | FMN(3-) + 2 H+ + NADPH(4-) => FMNH2 + NADP(3-) | cytosol | 1.5.1.38, 1.5.1.39 | NP_011367.1 or NP_013111.1 | -
flavin prenyltransferase_1 | dimethylallyl phosphate + FMNH2 <=> phosphate + prenyl-FMNH2 | cytosol | 2.5.1.129 | - | -
diethyl-succinate esterase, c_1 | 2 ethanol + 2 H+ + succinate(2-) <=> diethyl succinate + 2 H2O | cytosol | 3.1.-.- | - | -
monoethyl-succinate esterase, c_1 | ethanol + H+ + succinate(2-) <=> monoethyl succinate + H2O | cytosol | 3.1.-.- | - | -
2'-phosphotransferase (2.7.1.160)_1 | phosphate + NAD(1-) => ADP-D-ribose 1',2'-cyclic phosphate(3-) + nicotinamide + H2O | cytosol | 2.7.1.160 | - | -
spontaneous_1 | (S)-2-acetolactate + NAD(1-) => CO2 + diacetyl + NADH(2-) + H+ | cytosol | - | - | -
alcohol dehydrogenase (1.1.1.-)_1 | butanal + H+ + NADH(2-) => butan-1-ol + NAD(1-) | cytosol | 1.1.1.- | - | -
D-Arabinose:NADP+ 1-oxidoreductase (1.1.1.117)_1 | D-arabinose + NAD(1-) => D-arabinono-1,4-lactone + H+ + NADH(2-) | cytosol | 1.1.1.116 | NP_013755.1 | -
1-Octanol:NAD+ oxidoreductase (1.1.1.1|1.1.1.73)_1 | octanal + H+ + NADH(2-) => octan-1-ol + NAD(1-) | cytosol | 1.1.1.1, 1.1.1.73 | NP_011258.2 | -
Alditol:NAD+ 1-oxidoreductase (1.1.1.21)_1 | L-threitol + NAD(1-) <=> L-erythrulose + H+ + NADH(2-) | cytosol | 1.1.1.21 | NP_011972.1 | -
1.1.1.26_1 | glycolate + NAD(1-) => glyoxylate + H+ + NADH(2-) | cytosol | 1.1.1.26 | NP_014125.1 | -
ethyl-(2R)-lactate esterase, c_1 | (R)-lactate + ethanol + H+ <=> ethyl (2R)-lactate + H2O | cytosol | 3.1.-.- | - | -
2.6.1.-|2.6.1.66_1 | L-valine zwitterion + pyruvate => 3-methyl-2-oxobutanoate + L-alanine zwitterion | cytosol | 2.6.1.-, 2.6.1.66 | - | -
fumiquinazoline synthase (6.3.2.-)_1 | L-alanine zwitterion + ATP(4-) + fumiquinazoline F-indoline-2',3'-diol => AMP(2-) + fumiquinazoline A + H2O + H+ + diphosphate(3-) | cytosol | 6.3.2.- | - | -
fumiquinazoline oxidase (1.5.3.-)_1 | fumiquinazoline A + dioxygen => fumiquinazoline C + hydrogen peroxide | cytosol | 1.5.3.- | - | -
spontaneous_1 | fumiquinazoline C => fumiquinazoline D | cytosol | - | - | -
fumiquinazoline synthase (6.3.2.-)_1 | L-alanine zwitterion + anthranilate + 3 ATP(4-) + L-tryptophan zwitterion => 3 AMP(2-) + fumiquinazoline F + H2O + 2 H+ + 3 diphosphate(3-) | cytosol | 6.3.2.- | - | -
(1.14.13.-)_1 | fumiquinazoline F + H+ + NADPH(4-) + dioxygen => fumiquinazoline F-indoline-3'-ol + H2O + NADP(3-) | cytosol | 1.14.13.- | - | -
(1.14.13.-)_1 | fumiquinazoline F-indoline-3'-ol + H+ + 2 NADPH(4-) + dioxygen => fumiquinazoline F-indoline-2',3'-diol + H2O + 2 NADP(3-) | cytosol | 1.14.13.- | - | -
ethyl-pyruvate esterase, c_1 | ethanol + H+ + pyruvate <=> ethyl pyruvate + H2O | cytosol | 3.1.-.- | - | -
ceramide-1 hydroxylase (24C)_1 | ceramide A (C24) + H+ + NADPH(4-) + dioxygen => ceramide B (C24) + H2O + NADP(3-) | cytosol | 1.-.-.- | - | -
inositol phosphorylceramide synthase (2.7.1.-)_1 | ceramide B (C24) + 1-phosphatidyl-1D-myo-inositol(1-) => 1,2-diacyl-sn-glycerol + inositol phosphorylceramide, ceramide-2 (24C) | cytosol | 2.7.1.- | - | -
Mannosyl phosphorylinositol ceramide synthase (2.4.1.-)_1 | GDP-alpha-D-mannose(2-) + inositol phosphorylceramide, ceramide-2 (24C) => GDP(3-) + H+ + mannose-inositol phosphorylceramide, ceramide-2 (24C) | cytosol | 2.4.1.- | - | -
mannosylinositol phosphorylceramide B (C24) SLIME rxn_1 | mannose-inositol phosphorylceramide, ceramide-2 (24C) => 1.0845 mannosylinositol phosphorylceramide backbone + 0.65312 chain | cytosol | - | - | -
ceramide-3 synthase (24C)_1 | ceramide B (C24) + H+ + NADPH(4-) + dioxygen => ceramide C (C24) + H2O + NADP(3-) | cytosol | 1.-.-.- | - | -
N-Acylsphingosine amidohydrolase (3.5.1.23)_1 | ceramide C (C24) + H2O => sphingosine(1+) + lignocerate | cytosol | 3.5.1.23 | NP_009742.1 | -
ceramide-4 synthase (24C)_1 | ceramide C (C24) + H+ + NADPH(4-) + dioxygen => ceramide D (C24) + H2O + NADP(3-) | cytosol | 1.-.-.- | - | -
inositol phosphorylceramide synthase (2.7.1.-)_1 | ceramide D (C24) + 1-phosphatidyl-1D-myo-inositol(1-) => 1,2-diacyl-sn-glycerol + inositol phosphorylceramide, ceramide-4 (24C) | cytosol | 2.7.1.- | - | -
inositol-P-ceramide D (C24)  SLIME rxn_1 | inositol phosphorylceramide, ceramide-4 (24C) => 0.94226 inositol-P-ceramide backbone + 0.65312 chain | cytosol | - | - | -
ceramide-4 (C24)  SLIME rxn_1 | ceramide D (C24) => 0.70014 ceramide backbone + 0.65312 chain | cytosol | - | - | -
inositol phosphorylceramide synthase (2.7.1.-)_1 | ceramide C (C24) + 1-phosphatidyl-1D-myo-inositol(1-) => 1,2-diacyl-sn-glycerol + inositol phosphorylceramide, ceramide-3 (24C) | cytosol | 2.7.1.- | - | -
Mannosyl phosphorylinositol ceramide synthase (2.4.1.-)_1 | inositol phosphorylceramide, ceramide-3 (24C) + GDP-alpha-D-mannose(2-) => mannose-inositol phosphorylceramide, ceramide-3 (24C) + GDP(3-) + H+ | cytosol | 2.4.1.- | - | -
mannosylinositol phosphorylceramide C (C24) SLIME rxn_1 | mannose-inositol phosphorylceramide, ceramide-3 (24C) => 1.0884 mannosylinositol phosphorylceramide backbone + 0.65312 chain | cytosol | - | - | -
ceramide-1 hydroxylase (26C)_1 | ceramide A (C26) + H+ + NADPH(4-) + dioxygen => ceramide B (C26) + H2O + NADP(3-) | cytosol | 1.-.-.- | - | -
inositol phosphorylceramide synthase (2.7.1.-)_1 | ceramide B (C26) + 1-phosphatidyl-1D-myo-inositol(1-) => 1,2-diacyl-sn-glycerol + inositol phosphorylceramide, ceramide-2 (26C) | cytosol | 2.7.1.- | - | -
Mannosyl phosphorylinositol ceramide synthase (2.4.1.-)_1 | inositol phosphorylceramide, ceramide-2 (26C) + GDP-alpha-D-mannose(2-) => mannose-inositol phosphorylceramide, ceramide-2 (26C) + GDP(3-) + H+ | cytosol | 2.4.1.- | - | -
mannosylinositol phosphoceramide inositolphosphotransferase (2.7.1.-)_1 | mannose-inositol phosphorylceramide, ceramide-2 (26C) + 1-phosphatidyl-1D-myo-inositol(1-) + 2 H+ => mannose-(inositol-P)2-ceramide, ceramide-2 (26C) + 1,2-diacyl-sn-glycerol | cytosol | 2.7.1.- | - | -
phospholipase C-type activity (3.1.4.3)_1 | H2O + mannose-(inositol-P)2-ceramide, ceramide-2 (26C) => D-mannose inositol phosphate 2 + ceramide B (C26) | cytosol | 3.1.4.- | - | -
ceramide-3 synthase (26C)_1 | ceramide B (C26) + H+ + NADPH(4-) + dioxygen => ceramide C (C26) + H2O + NADP(3-) | cytosol | 1.-.-.- | - | -
nitric oxide. NADPH2:oxygen oxidoreductase (1.14.12.17)_1 | 2 nitric oxide + NADPH(4-) + 2 dioxygen => 2 nitrate + H+ + NADP(3-) | cytosol | 1.14.12.17 | NP_011750.1 | -
1.14.13.148_1 | trimethylamine + NADPH(4-) + dioxygen + H+ => trimethylamine N-oxide + H2O + NADP(3-) | cytosol | 1.14.13.148 | NP_012046.4 | -
(2.4.1.11)_1 | H2O + UDP-D-glucose(2-) => Glycogen + 3 H+ + UDP(3-) | cytosol | 2.4.1.11, 2.4.1.186 | NP_013359.1 or NP_116670.1 or NP_012984.2 or NP_012398.1 | -
(3.2.1.3)_1 | Glycogen + H2O => alpha-D-glucose | cytosol | 3.2.1.3, 3.2.1.33, 2.4.1.25 | NP_012167.3 | -
dATP:D-glucose 6-phosphotransferase (2.7.1.1)_1 | dATP(4-) + alpha-D-glucose => dADP(3-) + alpha-D-glucose 6-phosphate(2-) + H+ | cytosol | 2.7.1.1 | NP_116711.3 or NP_011261.1 | -
glycosidase (3.2.1.-)_1 | salicin + H2O <=> salicyl alcohol + alpha-D-glucose | cytosol | 3.2.1.- | - | -
artificial_1 | 5.5507 Glycogen => glycogen 1 g | cytosol | - | - | -
(2.7.1.40)_1 | H+ + phosphonatoenolpyruvate + UDP(3-) => pyruvate + UTP(4-) | cytosol | 2.7.1.40 | NP_009362.1 or NP_014992.3 | -
ATP:D-fructose-6-phosphate 1-phosphotransferase (2.7.1.11)_1 | beta-D-fructofuranose 6-phosphate(2-) + UTP(4-) => beta-D-fructofuranose 1,6-bisphosphate(4-) + H+ + UDP(3-) | cytosol | 2.7.1.11 | NP_011756.1 or NP_013932.1 | -
(2.7.1.11)_1 | sedoheptulose 7-phosphate(2-) + UTP(4-) => H+ + sedoheptulose 1,7-bisphosphate(4-) + UDP(3-) | cytosol | 2.7.1.11 | NP_011756.1 or NP_013932.1 | -
(2.7.4.3)_1 | UMP(2-) + UTP(4-) => 2 UDP(3-) | cytosol | 2.7.4.3 | NP_010115.1 or NP_010512.1 | -
artificial_1 | 0.716 ATP(4-) + 0.697 CTP(4-) + 0.718 GTP(4-) + H2O + 3.064 H+ + 0.934 UTP(4-) => 3.064 diphosphate(3-) + RNA 1 g | cytosol | - | - | -
Glycogen synthase (2.4.1.11)_1 | H2O + UDP-D-glucose(2-) => (1,4-alpha-D-glucosyl)n + H+ + UDP(3-) | cytosol | 2.4.1.11, 2.4.1.186 | NP_013359.1 or NP_116670.1 or NP_012984.2 or NP_012398.1 | -
(2.4.1.18)_1 | (1,4-alpha-D-glucosyl)n => Glycogen | cytosol | 2.4.1.18 | NP_010905.1 | -
(2.4.2.-|4.1.3.-)_1 | L-glutamine zwitterion + 5-[(5-phospho-1-deoxy-D-ribulos-1-ylimino)methylamino]-1-(5-phospho-beta-D-ribosyl)imidazole-4-carboxamide(4-) => 5-amino-1-(5-phospho-D-ribosyl)imidazole-4-carboxamide(2-) + D-erythro-1-(imidazol-4-yl)glycerol 3-phosphate(2-) + L-glutamate + H+ | cytosol | 2.4.2.-, 4.1.3.- | - | -
purine-nucleoside phosphorylase (2.4.2.1)_1 | 5'-deoxyadenosine + ATP(4-) + H2O + H+ => ADP(3-) + adenine + D-5-deoxyribose 1-phosphate | cytosol | 2.4.2.1 | NP_013310.1 | -
(5.3.1.23)_1 | D-5-deoxyribose 1-phosphate <=> D-5-deoxyribulose 1-phosphate | cytosol | 5.3.1.23 | NP_015443.1 | -
(4.1.2.62)_1 | D-5-deoxyribulose 1-phosphate <=> glycerone phosphate + acetaldehyde + 2 H+ | cytosol | 4.1.2.62 | - | -
(2.4.2.8|2.4.2.22)_1 | 5-O-phosphonato-alpha-D-ribofuranosyl diphosphate(5-) + 9H-xanthine => diphosphate(3-) + 5'-xanthylate(2-) | cytosol | 2.4.2.8, 2.4.2.22 | NP_012667.1 or NP_010687.3 | -
(2.5.1.-)_1 | isopentenyl diphosphate + all-trans-pentaprenyl diphosphate(3-) => all-trans-hexaprenyl diphosphate + diphosphate(3-) | cytosol | 2.5.1.-, 2.5.1.87 | NP_009556.1 | -
(2.5.1.-)_1 | all-trans-hexaprenyl diphosphate + isopentenyl diphosphate => all-trans-heptaprenyl diphosphate + diphosphate(3-) | cytosol | 2.5.1.-, 2.5.1.87 | NP_009556.1 | -
(2.5.1.-)_1 | all-trans-heptaprenyl diphosphate + isopentenyl diphosphate => all-trans-octaprenyl diphosphate(3-) + diphosphate(3-) | cytosol | 2.5.1.-, 2.5.1.87 | NP_009556.1 | -
(2.5.1.-)_1 | isopentenyl diphosphate + all-trans-pentaprenyl diphosphate(3-) => all-trans-hexaprenyl diphosphate + diphosphate(3-) | mitochondrion | 2.5.1.-, 2.5.1.87 | - | -
geranylgeranyl-diphosphate:geranylgeranyl-diphosphate geranylgeranyltransferase (15-cis-phytoene forming) (2.5.1.32)_1 | 2 geranylgeranyl diphosphate(3-) => 15-cis-phytoene + 2 diphosphate(3-) | cytosol | 2.5.1.32 | - | -
3-Hydroxy-L-kynurenine:2-oxoglutarate aminotransferase (2.6.1.7) (?)_1 | 2-oxoadipate(2-) + 3-hydroxy-L-kynurenine <=> 4-(2-amino-3-hydroxyphenyl)-2,4-dioxobutanoate + L-2-aminoadipate(1-) | cytosol | 2.6.1.7 | - | -
chorismate:L-glutamine aminotransferase (second step) (2.6.1.85)_1 | 4-amino-4-deoxychorismate(1-) + H2O => chorismate(2-) + ammonium | cytosol | 2.6.1.85 | NP_014431.1 | -
ATP:Sedoheptulose 7-phosphate 1-phosphotransferase (2.7.1.11)_1 | CTP(4-) + sedoheptulose 7-phosphate(2-) => CDP(3-) + H+ + sedoheptulose 1,7-bisphosphate(4-) | cytosol | 2.7.1.11 | NP_011756.1 or NP_013932.1 | -
inositol-polyphosphate multikinase (2.7.1.151|2.7.1.159|2.7.1.140|2.7.1.127|2.7.1.134)_1 | ATP(4-) + myo-inositol hexakisphosphate(12-) => ADP(3-) + 4-diphospho-1D-myo-inositol pentakisphosphate | nucleus | 2.7.1.151, 2.7.1.159, 2.7.1.140, 2.7.1.127, 2.7.1.134 | NP_010458.3 | -
inositol-polyphosphate multikinase (2.7.1.151|2.7.1.159|2.7.1.140|2.7.1.127|2.7.1.134)_1 | ATP(4-) + 4-diphospho-1D-myo-inositol pentakisphosphate => ADP(3-) + 1,5-bisdiphosphoinositol-1D-myo-inositol (1,2,3,6)tetrakisphosphate(14-) | nucleus | 2.7.1.151, 2.7.1.159, 2.7.1.140, 2.7.1.127, 2.7.1.134 | NP_010458.3 | -
inositol-polyphosphate multikinase (2.7.1.151|2.7.1.159|2.7.1.140|2.7.1.127|2.7.1.134)_1 | ATP(4-) + myo-inositol hexakisphosphate(12-) => ADP(3-) + 6-diphospho-1D-myo-inositol (1,2,3,4,5)pentakisphosphate | nucleus | 2.7.1.151, 2.7.1.159, 2.7.1.140, 2.7.1.127, 2.7.1.134 | NP_010458.3 | -
inositol-polyphosphate multikinase (2.7.1.151|2.7.1.159|2.7.1.140|2.7.1.127|2.7.1.134)_1 | ATP(4-) + 6-diphospho-1D-myo-inositol (1,2,3,4,5)pentakisphosphate => ADP(3-) + 5,6-bisdiphosphoinositol-1D-myoinositol (1,2,3,4)tetrakisphosphate(14-) | nucleus | 2.7.1.151, 2.7.1.159, 2.7.1.140, 2.7.1.127, 2.7.1.134 | NP_010458.3 | -
(3.6.1.5)_1 | dATP(4-) + 2 H2O => dAMP(2-) + 2 H+ + 2 diphosphate(3-) | cytosol | 3.6.1.5 | - | -
adenylate kinase (2.7.4.3)_1 | dAMP(2-) + dATP(4-) => 2 dADP(3-) | cytosol | 2.7.4.3 | NP_010115.1 or NP_010512.1 | -
(2.7.8.-)_1 | CDP-diacylglycerol(2-) + phosphatidylglycerol(1-) => cardiolipin(2-) + CMP(2-) + H+ | mitochondrion | 2.7.8.41 | NP_010139.1 | -
sterol estarase (3.1.1.13)_1 | episterol ester + H2O => 9xi-episterol + fatty acid | lipid particle | 3.1.1.13 | - | -
sterol estarase (3.1.1.13)_1 | ergosteryl ester + H2O => ergosterol + fatty acid | lipid particle | 3.1.1.13 | - | -
sterol estarase (3.1.1.13)_1 | fecosterol ester + H2O => fatty acid + fecosterol | lipid particle | 3.1.1.13 | - | -
sterol estarase (3.1.1.13)_1 | H2O + lanosteryl ester => fatty acid + lanosterol | lipid particle | 3.1.1.13 | - | -
sterol estarase (3.1.1.13)_1 | H2O + zymosterol ester => fatty acid + zymosterol | lipid particle | 3.1.1.13 | - | -
phosphatidylcholine acylhydrolase (3.1.1.4|3.1.1.5)_1 | 2 H2O + 1,2-diacyl-sn-glycero-3-phosphocholine => 2 fatty acid + sn-glycero-3-phosphocholine + H+ | cytosol | 3.1.1.4, 3.1.1.5, 3.1.1.32 | NP_013719.1 or NP_013721.1 or NP_013015.1 or NP_014632.1 or NP_013652.1 or NP_014724.1 | -
acyl-CoA hydrolase (3.1.2.2|3.1.2.20)_1 | tridecanoyl-CoA + H2O => tridecanoate + coenzyme A(4-) + H+ | endoplasmic reticulum | 3.1.2.2, 3.1.2.20 | - | -
acyl-CoA hydrolase (3.1.2.2|3.1.2.20)_1 | pentanoyl-CoA(4-) + H2O => pentanoate + coenzyme A(4-) + H+ | cytosol | 3.1.2.2, 3.1.2.20 | NP_014724.1 or NP_013015.1 | -
acyl-CoA hydrolase (3.1.2.2|3.1.2.20)_1 | pentanoyl-CoA(4-) + H2O => pentanoate + coenzyme A(4-) + H+ | peroxisome | 3.1.2.2, 3.1.2.20 | - | -
acyl-CoA hydrolase (3.1.2.2|3.1.2.20)_1 | H2O + dodecanoyl-CoA => coenzyme A(4-) + H+ + dodecanoate | mitochondrion | 3.1.2.2, 3.1.2.19, 3.1.2.20 | NP_012553.3 | -
long-chain-fatty-acid:CoA ligase (AMP-forming) (6.2.1.3)_1 | ATP(4-) + coenzyme A(4-) + (3Z)-octenoate => AMP(2-) + (3Z)-octenoyl-CoA + diphosphate(3-) | mitochondrion | 6.2.1.3 | - | -
long-chain-fatty-acid:CoA ligase (AMP-forming) (6.2.1.3)_1 | ATP(4-) + coenzyme A(4-) + (9Z,12Z,15Z)-alpha-linolenate + 2 H+ => AMP(2-) + (9Z,12Z,15Z)-alpha-linolenoyl-CoA + diphosphate(3-) | mitochondrion | 6.2.1.3 | - | -
acyl-CoA hydrolase (3.1.2.2|3.1.2.20)_1 | H2O + (9Z,12Z,15Z)-alpha-linolenoyl-CoA => coenzyme A(4-) + 3 H+ + (9Z,12Z,15Z)-alpha-linolenate | mitochondrion | 3.1.2.2, 3.1.2.20 | NP_012553.3 | -
long-chain-fatty-acid:CoA ligase (AMP-forming) (6.2.1.3)_1 | ATP(4-) + coenzyme A(4-) + (9Z,12Z)-linoleate => AMP(2-) + (9Z,12Z)-linoleoyl-CoA + diphosphate(3-) | mitochondrion | 6.2.1.3 | - | -
acyl-CoA thioesterase (3.1.2.2|3.1.2.20)_1 | H2O + (9Z,12Z)-linoleoyl-CoA => coenzyme A(4-) + H+ + (9Z,12Z)-linoleate | mitochondrion | 3.1.2.2, 3.1.2.20 | NP_012553.3 | -
long-chain-fatty-acid:CoA ligase (AMP-forming) (6.2.1.3)_1 | ATP(4-) + coenzyme A(4-) + (9Z)-oleate => AMP(2-) + (9Z)-oleoyl-CoA + diphosphate(3-) + H+ | mitochondrion | 6.2.1.3 | - | -
oleoyl-CoA hydrolase (3.1.2.2|3.1.2.20)_1 | H2O + (9Z)-oleoyl-CoA => coenzyme A(4-) + (9Z)-oleate | mitochondrion | 3.1.2.2, 3.1.2.20 | NP_012553.3 | -
long-chain-fatty-acid:CoA ligase (AMP-forming) (6.2.1.3)_1 | ATP(4-) + coenzyme A(4-) + decanoate => AMP(2-) + decanoyl-CoA + diphosphate(3-) | mitochondrion | 6.2.1.3 | - | -
acyl-CoA hydrolase (3.1.2.2|3.1.2.20)_1 | H2O + decanoyl-CoA => coenzyme A(4-) + H+ + decanoate | mitochondrion | 3.1.2.2, 3.1.2.20 | NP_012553.3 | -
long-chain-fatty-acid:CoA ligase (AMP-forming) (6.2.1.3)_1 | ATP(4-) + coenzyme A(4-) + tridecanoate => AMP(2-) + diphosphate(3-) + tridecanoyl-CoA | mitochondrion | 6.2.1.3 | - | -
acyl-CoA hydrolase (3.1.2.2|3.1.2.20)_1 | tridecanoyl-CoA + H2O => tridecanoate + coenzyme A(4-) + H+ | mitochondrion | 3.1.2.2, 3.1.2.20 | NP_012553.3 | -
long-chain-fatty-acid:CoA ligase (AMP-forming) (6.2.1.3)_1 | ATP(4-) + tetradecanoate + coenzyme A(4-) => myristoyl-CoA(4-) + diphosphate(3-) + AMP(2-) | mitochondrion | 6.2.1.3 | - | -
long-chain acyl-CoA dehydrogenase (1.3.8.8|1.3.8.7)_1 | FAD(3-) + myristoyl-CoA(4-) + H+ => FADH2(2-) + (2E)-tetradecenoyl-CoA | mitochondrion | 1.3.8.8, 1.3.8.7 | - | -
Electron-transferring-flavoprotein:ubiquinone oxidoreductase (1.5.5.1)_1 | FADH2(2-) + ubiquinone-6 <=> FAD(3-) + H+ + ubiquinol-6 | mitochondrion | 1.5.5.1 | NP_015001.1 | -
sn-glycerol 3-phosphate:ubiquinone oxidoreductase (1.1.5.3)_1 | sn-glycerol 3-phosphate(2-) + FAD(3-) + H+ => glycerone phosphate + FADH2(2-) | mitochondrion | 1.1.5.3 | NP_012111.1 | -
long-chain fatty-acyl-CoA hydrolase (3.1.2.2|3.1.2.20)_1 | H2O + myristoyl-CoA(4-) => coenzyme A(4-) + H+ + tetradecanoate | mitochondrion | 3.1.2.2, 3.1.2.20 | NP_012553.3 | -
long-chain-fatty-acid:CoA ligase (AMP-forming) (6.2.1.3)_1 | ATP(4-) + coenzyme A(4-) + pentadecanoate => AMP(2-) + diphosphate(3-) + pentadecanoyl-CoA | mitochondrion | 6.2.1.3 | - | -
acyl-CoA hydrolase (3.1.2.2|3.1.2.20)_1 | pentadecanoyl-CoA + H2O => pentadecanoate + coenzyme A(4-) + H+ | mitochondrion | 3.1.2.2, 3.1.2.20 | NP_012553.3 | -
long-chain-fatty-acid---CoA ligase (6.2.1.3)_1 | ATP(4-) + coenzyme A(4-) + palmitate => AMP(2-) + palmitoyl-CoA(4-) + diphosphate(3-) | mitochondrion | 6.2.1.3 | - | -
long-chain-fatty-acid---CoA ligase (6.2.1.3)_1 | ATP(4-) + coenzyme A(4-) + (9Z)-hexadecenoate => AMP(2-) + (9Z)-palmitoleoyl-CoA + diphosphate(3-) | mitochondrion | 6.2.1.3 | - | -
palmitoyl-CoA hydrolase (3.1.2.2|3.1.2.20)_1 | H2O + (9Z)-palmitoleoyl-CoA => coenzyme A(4-) + H+ + (9Z)-hexadecenoate | mitochondrion | 3.1.2.2, 3.1.2.20 | NP_012553.3 | -
long-chain-fatty-acid---CoA ligase (6.2.1.3)_1 | ATP(4-) + coenzyme A(4-) + octanoate => AMP(2-) + octanoyl-CoA(4-) + diphosphate(3-) | mitochondrion | 6.2.1.3 | - | -
acyl-CoA hydrolase (3.1.2.2|3.1.2.20)_1 | H2O + octanoyl-CoA(4-) => coenzyme A(4-) + H+ + octanoate | mitochondrion | 3.1.2.2, 3.1.2.20 | NP_012553.3 | -
(2.3.1.7)_1 | L-carnitine + propionyl-CoA(4-) <=> coenzyme A(4-) + O-propanoylcarnitine | mitochondrion | 2.3.1.7 | NP_013670.1 | -
3-ketoacyl-CoA thiolase (2.3.1.16)_1 | 3-oxoadipyl-CoA(5-) + coenzyme A(4-) <=> acetyl-CoA(4-) + succinyl-CoA | mitochondrion | 2.3.1.16 | - | -
Acetyl-CoA:carnitine O-acetyltransferase (2.3.1.7)_1 | acetyl-CoA(4-) + L-carnitine => O-acetyl-L-carnitine + coenzyme A(4-) | mitochondrion | 2.3.1.7 | NP_013670.1 | -
acyl-CoA hydrolase (3.1.2.2|3.1.2.20)_1 | 3-oxoadipate(2-) + coenzyme A(4-) + H+ => H2O + 3-oxoadipyl-CoA(5-) | mitochondrion | 3.1.2.2, 3.1.2.20 | NP_012553.3 | -
medium-chain acyl-CoA ligase (6.2.1.1|6.2.1.2)_1 | ATP(4-) + coenzyme A(4-) + hexanoate => AMP(2-) + hexanoyl-CoA(4-) + diphosphate(3-) | mitochondrion | 6.2.1.1, 6.2.1.2 | - | -
acyl-CoA hydrolase (3.1.2.2|3.1.2.20)_1 | H2O + hexanoyl-CoA(4-) => coenzyme A(4-) + H+ + hexanoate | mitochondrion | 3.1.2.2, 3.1.2.20 | NP_012553.3 | -
medium-chain acyl-CoA ligase (6.2.1.1|6.2.1.2)_1 | butyrate + ATP(4-) + coenzyme A(4-) => butyryl-CoA(4-) + AMP(2-) + diphosphate(3-) | mitochondrion | 6.2.1.1, 6.2.1.2 | - | -
acyl-CoA hydrolase (3.1.2.2|3.1.2.20)_1 | H2O + butyryl-CoA(4-) => coenzyme A(4-) + H+ + butyrate | mitochondrion | 3.1.2.2, 3.1.2.20 | NP_012553.3 | -
palmitoyl-CoA hydrolase (3.1.2.2|3.1.2.20)_1 | H2O + (9Z)-palmitoleoyl-CoA => coenzyme A(4-) + H+ + (9Z)-hexadecenoate | endoplasmic reticulum | 3.1.2.2, 3.1.2.20 | - | -
(3.1.3.104)_1 | 5-amino-6-(5-phosphoribitylamino)uracil(2-) + H2O => 5-amino-6-(D-ribitylamino)uracil + phosphate | cytosol | 3.1.3.104 | - | -
phosphatidyl-myo-inositol-4-phosphate 4-phosphohydrolase (3.1.3.-)_1 | H2O + 1-phosphatidyl-1D-myo-inositol 4-phosphate(3-) => phosphate + 1-phosphatidyl-1D-myo-inositol(1-) | cytosol | 3.1.3.- | - | -
inositol phosphorylceramide synthase (2.7.1.-)_1 | ceramide A (C24) + 1-phosphatidyl-1D-myo-inositol(1-) => 1,2-diacyl-sn-glycerol + inositol phosphorylceramide, ceramide-1 (24C) | cytosol | 2.7.1.- | - | -
inositol-P-ceramide A (C24)  SLIME rxn_1 | inositol phosphorylceramide, ceramide-1 (24C) => 0.89426 inositol-P-ceramide backbone + 0.65312 chain | cytosol | - | - | -
1-phosphatidyl-1D-myo-inositol SLIME rxn_1 | 1-phosphatidyl-1D-myo-inositol(1-) => 0.80903 1-phosphatidyl-1D-myo-inositol backbone + 0.51084 chain | cytosol | - | - | -
sugar phosphatase (3.1.3.23)_1 | D-erythrose 4-phosphate(2-) + H2O => D-erythrose + phosphate | cytosol | 3.1.3.23 | - | -
uracil phosphoribosyltransferas (3.2.2.-)_1 | H2O + UMP(2-) => aldehydo-D-ribose 5-phosphate(2-) + uracil | cytosol | 2.4.2.9 | NP_011996.2 | -
(3.1.3.68)_1 | D-fructofuranose 1-phosphate(2-) + H2O => D-fructose + phosphate | cytosol | 3.1.3.68 | NP_011910.1 or NP_011909.1 | -
dATP:D-fructose 6-phosphotransferase (2.7.1.1)_1 | dATP(4-) + D-fructose => dADP(3-) + beta-D-fructofuranose 6-phosphate(2-) + H+ | cytosol | 2.7.1.1 | NP_116711.3 or NP_011261.1 | -
glucose-6-phosphatase (3.1.3.9|3.1.3.23)_1 | beta-D-fructofuranose 6-phosphate(2-) + H2O => D-fructose + phosphate | cytosol | 3.1.3.9, 3.1.3.23 | - | -
ITP:D-fructose 6-phosphotransferase (2.7.1.1)_1 | D-fructose + ITP(4-) => beta-D-fructofuranose 6-phosphate(2-) + H+ + IDP(3-) | cytosol | 2.7.1.1 | NP_116711.3 or NP_011261.1 | -